Pathway: Sulfur cycle - Halioxenophilus aromaticivorans
KEGG pathway haro01320
Organism: Halioxenophilus aromaticivorans (Prokaryotes > Bacteria > other Gammaproteobacteria > Halioxenophilus)
Projected from a reference pathway through KEGG orthologs, so not all of it need apply to this organism.
Only part of this genome's gene assignments is listed here.
Class: Pathway map

Sulfur is one of the six most common chemical elements CHNOPS that constitute living organisms. This map shows a biogeochemical cycle of sulfur compounds and how different microorganisms are responsible for chemical transformations under different environments including atmospheric, hydrospheric and lithospheric environments. Details of chemical reactions and responsible enzymes are shown in map00920 for Sulfur metabolism. Here chemical transformations are represented by KEGG modules, including sulfur reduction from elemental sulfur to hydrogen sulfide by sulfur-reducing bacteria and archaea, sulfide oxidation from hydrogen sulfide to elemental sulfur by sulfur-oxidizing phototrophs, sulfur oxidataion from thiosulfate to sulfate by sulfur-oxidizing chemotrophs, dissimilatory sulfate reduction by sulfate-reducing bacteria and archaea, and assimilatory sulfate reduction by both prokaryotes and eukaryotes excluding animals.

Assimilatory sulfate reduction, sulfate => H2S (module M00176, complete in this genome)
1) Sulfate => Adenylyl sulfate. ATP + Sulfate <=> Diphosphate + Adenylyl sulfate (R00529, EC 2.7.7.4). Catalysed by bifunctional enzyme CysN/CysC: cysN (R50071_40520); sulfate adenylyltransferase subunit 1: R50071_19720; sulfate adenylyltransferase subunit 2: cysD_1 (R50071_19710), cysD_2 (R50071_40510).
2) Adenylyl sulfate => 3'-Phosphoadenylyl sulfate. ATP + Adenylyl sulfate <=> ADP + 3'-Phosphoadenylyl sulfate (R00509, EC 2.7.1.25). Catalysed by bifunctional enzyme CysN/CysC: cysN.
3) 3'-Phosphoadenylyl sulfate => Sulfite. Thioredoxin + 3'-Phosphoadenylyl sulfate <=> Thioredoxin disulfide + Sulfite + Adenosine 3',5'-bisphosphate (R02021, EC 1.8.4.8). Catalysed by phosphoadenosine phosphosulfate reductase: cysH (R50071_06590).
4) Sulfite => Hydrogen sulfide. Hydrogen sulfide + 3 NADP+ + 3 H2O <=> Sulfite + 3 NADPH + 3 H+ (R00858, EC 1.8.1.2). Catalysed by sulfite reductase (NADPH) flavoprotein alpha-component: R50071_46520.

Further reactions
  Hydrogen sulfide => L-Cysteine. O-Acetyl-L-serine + Hydrogen sulfide <=> L-Cysteine + Acetate (R00897, EC 2.5.1.47). Catalysed by cysteine synthase: cysK (R50071_40250).

Modules complete in this genome
  Cysteine biosynthesis, serine => cysteine (M00021)
  Assimilatory sulfate reduction, sulfate => H2S (M00176)
